Pathway: Propanoate metabolism - Chlamydia trachomatis G/11222
KEGG pathway ctq00640
Organism: Chlamydia trachomatis G/11222 (Prokaryotes > Bacteria > Chlamydiota > Chlamydia)
Projected from a reference pathway through KEGG orthologs, so not all of it need apply to this organism.
Class: Metabolism > Carbohydrate metabolism

## Reactions
  Thiamin diphosphate + 2-Oxobutanoate => 2-(alpha-Hydroxypropyl)thiamine diphosphate. 2-Oxobutanoate + Thiamin diphosphate <=> 2-(alpha-Hydroxypropyl)thiamine diphosphate + CO2 (R10996, EC 1.2.4.4). Catalysed by 2-oxoisovalerate dehydrogenase E1 component: G11222_01755.
  2-(alpha-Hydroxypropyl)thiamine diphosphate + Enzyme N6-(lipoyl)lysine <=> Enzyme N6-(S-propyldihydrolipoyl)lysine + Thiamin diphosphate (R10997, EC 1.2.4.4). Catalysed by 2-oxoisovalerate dehydrogenase E1 component: G11222_01755.
  Enzyme N6-(dihydrolipoyl)lysine => Enzyme N6-(lipoyl)lysine. Enzyme N6-(dihydrolipoyl)lysine + NAD+ <=> Enzyme N6-(lipoyl)lysine + NADH + H+ (R07618, EC 1.8.1.4). Catalysed by dihydrolipoyl dehydrogenase: G11222_02935.
  Acetyl-CoA => Malonyl-CoA. ATP + Acetyl-CoA + HCO3- <=> ADP + Orthophosphate + Malonyl-CoA (R00742, EC 6.4.1.2). Catalysed by acetyl-CoA carboxylase, biotin carboxylase subunit: G11222_00645; acetyl-CoA carboxylase carboxyl transferase subunit alpha: G11222_01360; acetyl-CoA carboxylase carboxyl transferase subunit beta: G11222_01505; acetyl-CoA carboxylase biotin carboxyl carrier protein: G11222_00640.
  Succinate <=> Succinyl-CoA. ATP + Succinate + CoA <=> ADP + Orthophosphate + Succinyl-CoA (R00405, EC 6.2.1.5). Catalysed by succinyl-CoA synthetase alpha subunit: G11222_04400; succinyl-CoA synthetase beta subunit: sucC (G11222_04395).

## Compounds on the reference map, across all species
Acetyl-CoA; Oxaloacetate; Succinate; Thiamin diphosphate; Malonyl-CoA; Succinyl-CoA; beta-Alanine; Propanoyl-CoA; 2-Oxobutanoate; Glycerone phosphate; Propanoate; (S)-Lactate; 3-Oxopropanoate; (S)-Lactaldehyde; Propanal; Acrylic acid; Methylglyoxal; Propane-1,2-diol; (S)-Methylmalonyl-CoA; Propynoate; Lactoyl-CoA; Propenoyl-CoA; 3-Hydroxypropanoate; (R)-Methylmalonyl-CoA; Methylmalonate; 2-Methylcitrate; beta-Alanyl-CoA; Propanoyl phosphate; (Z)-But-2-ene-1,2,3-tricarboxylate; (2S,3R)-3-Hydroxybutane-1,2,3-tricarboxylate; Hydroxyacetone; 3-Hydroxypropionyl-CoA; Propane-1-ol; Propionyladenylate; 2-Hydroxybutanoic acid; 3-Oxopropionyl-CoA; (S)-Methylmalonate semialdehyde; Enzyme N6-(lipoyl)lysine; Enzyme N6-(dihydrolipoyl)lysine; 2-(alpha-Hydroxypropyl)thiamine diphosphate; Enzyme N6-(S-propyldihydrolipoyl)lysine; 2-Methyl-trans-aconitate

## Related pathways
  Glycolysis / Gluconeogenesis; Citrate cycle (TCA cycle); Glycine, serine and threonine metabolism; Cysteine and methionine metabolism; Valine, leucine and isoleucine degradation; Pyruvate metabolism; Pantothenate and CoA biosynthesis
